Biosynthesis of nucleotide sugars - Candidatus Phytoplasma fraxini
KEGG pathway pfra01250
Organism: Candidatus Phytoplasma fraxini (Prokaryotes > Bacteria > Mycoplasmatota > Phytoplasma)
Projected from a reference pathway through KEGG orthologs, so not all of it need apply to this organism.
Only part of this genome's gene assignments is listed here.
Class: Pathway map

Reactions
- alpha-D-Glucose 6-phosphate <=> D-Fructose 6-phosphate (R13199, EC 5.3.1.9). Catalysed by glucose-6-phosphate isomerase: pgi (AshY1_03590).
